Taurine and hypotaurine metabolism in Hutsoniella sourekii ATCC 700629
Subsystem of 1408438.3 (emmamglass/ProbioticsAndWomensHealth), a genome-scale metabolic model of Hutsoniella sourekii ATCC 700629. It holds 3 reactions and 4 genes.
The model file names no subsystems; reactions are grouped by the subsystem or pathway that their identifiers have in BiGG, VMH, KEGG or MetaCyc, so a group may be only a fragment of its pathway.
Gene identifiers with a prefix, such as achr:C2U31_11105, appear to be sequence matches in KEGG and can belong to other species.

1. Acetate Kinase (Ec:2.7.2.1) (rxn34299_c), EC 2.7.2.15
   ATP + Acetate ⇌ Acetylphosphate + ADP  (cytosol)
   Genes: achr:C2U31_11105 or abae:CL176_04885

2. Acetyl-Coa:Phosphate Acetyltransferase (rxn34298_c), EC 2.3.1.8
   Phosphate + Acetyl-CoA ⇌ CoA + Acetylphosphate  (cytosol)
   Genes: abae:CL176_10815

3. (5-L-Glutamyl)-Peptide:Taurine 5-Glutamyltransferase (rxn06025_c), EC 2.3.2.2
   Taurine + (5-L-Glutamyl)-peptide ⇌ 5-Glutamyl-taurine + Peptide  (cytosol)
   Genes: erd:G7062_04195

Genes: achr:C2U31_11105, abae:CL176_04885, abae:CL176_10815, erd:G7062_04195